De Novo Triacylglycerol Biosynthesis TG(i-20:0/15:0/i-21:0) (SMP0107381, PW108422)

Organism: Rattus norvegicus
Category: Metabolic

Reactions and transport
1. NADH + Dihydroxyacetone phosphate + Hydrogen Ion => NAD + Glycerol 3-phosphate; catalyst: Glycerol-3-phosphate dehydrogenase [NAD(+)], cytoplasmic (Gpd1l)
2. Isoeicosanoyl-CoA + Glycerol 3-phosphate => Coenzyme A + LPA(i-20:0/0:0); catalyst: Glycerol-3-phosphate acyltransferase 2, mitochondrial (Gpat2)
3. Transport: LPA(i-20:0/0:0) [Mitochondrial Outer Membrane] => LPA(i-20:0/0:0) [Endoplasmic Reticulum Membrane]
4. LPA(i-20:0/0:0) + Pentadecanoyl-CoA => Coenzyme A + PA(i-20:0/15:0); catalyst: 1-acylglycerol-3-phosphate O-acyltransferase 1
5. Water + PA(i-20:0/15:0) => DG(i-20:0/15:0/0:0) + Phosphate; catalyst: Lipin 2
6. DG(i-20:0/15:0/0:0) + Isoheneicosanoyl-CoA => Coenzyme A + TG(i-20:0/15:0/i-21:0); catalyst: Diacylglycerol O-acyltransferase (Dgat1)

Linked pathways
Glycolysis via Dihydroxyacetone phosphate

Proteins
Glycerol-3-phosphate dehydrogenase [NAD(+)] (Gpd1l, D3ZAP9); Glycerol-3-phosphate acyltransferase 2, mitochondrial (Gpat2, D3ZI76); 1-acylglycerol-3-phosphate O-acyltransferase 1; Lipin 2; Diacylglycerol O-acyltransferase 1 (Dgat1, Q9ERM3)

Metabolites
Coenzyme A; DG(i-20:0/15:0/0:0); Dihydroxyacetone phosphate; Glycerol 3-phosphate; Hydrogen Ion; Isoeicosanoyl-CoA; Isoheneicosanoyl-CoA; LPA(i-20:0/0:0); NAD; NADH; PA(i-20:0/15:0); Pentadecanoyl-CoA; Phosphate; TG(i-20:0/15:0/i-21:0); Water

Summary
A triglyceride (TG, triacylglycerol, TAG, or triacylglyceride) is an ester derived from glycerol and three fatty acids. Triglycerides are the main constituents of body fat in humans and other animals, as well as vegetable fat. They are also present in the blood to enable the bidirectional transference of adipose fat and blood glucose from the liver, and are a major component of human skin oils (Wikipedia). De novo biosynthesis of triglycerides is also known as the phosphatidic acid pathway, and it is mainly associated with the liver and adipose tissue. All membrane-localized enzymes are coloured dark green in the image. First, dihydroxyacetone phosphate (or glycerone phosphate) from glycolysis is used by the cytosolic enzyme glycerol-3-phosphate dehydrogenase [NAD(+)] to synthesize sn-glycerol 3-phosphate. Second, the mitochondrial outer membrane enzyme glycerol-3-phosphate acyltransferase esterifies an acyl-group to the sn-1 position of sn-glycerol 3-phosphate to form 1-acyl-sn-glycerol 3-phosphate (lysophosphatidic acid or LPA). The next three steps are localized to the endoplasmic reticulum membrane. The enzyme 1-acyl-sn-glycerol-3-phosphate acyltransferase converts LPA into phosphatidic acid (1,2-diacyl-sn-glycerol 3-phosphate) by esterifying an acyl-group to the sn-2 position of the glycerol backbone. Next, magnesium-dependent phosphatidate phosphatase catalyzes the conversion of phosphatidic acid into diacylglycerol. Last, the enzyme diacylglycerol O-acyltransferase synthesizes triacylglycerol from diacylglycerol and a fatty acyl-CoA.